# Cardiolipin Biosynthesis CL(i-14:0/a-13:0/i-24:0/a-15:0)[rac] (SMP0359109)

Organism: Homo sapiens
Category: Metabolite Pathway / Metabolic

## Reactions among these elements
1. Dihydroxyacetone phosphate + NADH => Glycerol 3-phosphate + NAD; catalyst: Glycerol-3-phosphate dehydrogenase [NAD(+)], cytoplasmic (GPD1)
2. Isotetradecanoyl-CoA + Glycerol 3-phosphate => Coenzyme A + LysoPA(i-14:0/0:0); catalyst: Glycerol-3-phosphate acyltransferase (GPAM)
3. LysoPA(i-14:0/0:0) + Anteisotridecanoyl-CoA => PA(i-14:0/a-13:0) + Coenzyme A; catalyst: 1-Acyl-sn-glycerol-3-phosphate acyltransferase epsilon (AGPAT5)
4. Cytidine triphosphate + PA(i-14:0/a-13:0) => Pyrophosphate + CDP-DG(i-14:0/a-13:0); catalyst: Phosphatidate cytidylyltransferase 2 (CDS2)
5. CDP-DG(i-14:0/a-13:0) + Glycerol 3-phosphate => PGP(i-14:0/a-13:0) + Cytidine monophosphate; catalyst: CDP-diacylglycerol--glycerol-3-phosphate 3-phosphatidyltransferase, mitochondrial (PGS1)

## Proteins
Glycerol-3-phosphate dehydrogenase [NAD(+)], cytoplasmic (GPD1, P21695); 1-Acyl-sn-glycerol-3-phosphate acyltransferase epsilon (AGPAT5, Q9NUQ2); Phosphatidate cytidylyltransferase 2 (CDS2, O95674); CDP-diacylglycerol--glycerol-3-phosphate 3-phosphatidyltransferase, mitochondrial (PGS1, Q32NB8); Phosphatidylglycerophosphatase and protein-tyrosine phosphatase 1 (PTPMT1, Q8WUK0); Cardiolipin synthase (CRLS1, Q9UJA2); Glycerol-3-phosphate acyltransferase

## Genes in the diagram
GPAM

## Metabolites
Anteisotridecanoyl-CoA; CDP-DG(i-14:0/a-13:0); CDP-DG(i-24:0/a-15:0); Coenzyme A; Cytidine monophosphate; Cytidine triphosphate; Dihydroxyacetone phosphate; Glycerol 3-phosphate; Hydrogen Ion; Isotetradecanoyl-CoA; LysoPA(i-14:0/0:0); NAD; NADH; PA(i-14:0/a-13:0); PG(16:0/16:0); PGP(i-14:0/a-13:0); Phosphate; Pyrophosphate; Water

## Summary
Cardiolipin (CL) is an important component of the inner mitochondrial membrane where it constitutes about 20% of the total lipid composition. It is essential for the optimal function of numerous enzymes that are involved in mitochondrial energy metabolism (Wikipedia). Cardiolipin biosynthesis occurs mainly in the mitochondria, but there also exists an alternative synthesis route for CDP-diacylglycerol that takes place in the endoplasmic reticulum. This second route may supplement this pathway. All membrane-localized enzymes are coloured dark green in the image. First, dihydroxyacetone phosphate (or glycerone phosphate) from glycolysis is used by the cytosolic enzyme glycerol-3-phosphate dehydrogenase [NAD(+)] to synthesize sn-glycerol 3-phosphate. Second, the mitochondrial outer membrane enzyme glycerol-3-phosphate acyltransferase esterifies an acyl-group to the sn-1 position of sn-glycerol 3-phosphate to form 1-acyl-sn-glycerol 3-phosphate (lysophosphatidic acid or LPA). Third, the enzyme 1-acyl-sn-glycerol-3-phosphate acyltransferase converts LPA into phosphatidic acid (PA or 1,2-diacyl-sn-glycerol 3-phosphate) by esterifying an acyl-group to the sn-2 position of the glycerol backbone. PA is then transferred to the inner mitochondrial membrane to continue cardiolipin synthesis. Fourth, magnesium-dependent phosphatidate cytidylyltransferase catalyzes the conversion of PA into CDP-diacylglycerol. Fifth, CDP-diacylglycerol--glycerol-3-phosphate 3-phosphatidyltransferase synthesizes phosphatidylglycerophosphate (PGP). Sixth, phosphatidylglycerophosphatase and protein-tyrosine phosphatase dephosphorylates PGP to form phosphatidylglycerol (PG). Last, cardiolipin synthase catalyzes the synthesis of cardiolipin by transferring a phosphatidyl group from a second CDP-diacylglycerol to PG. It requires a divalent metal cation cofactor.

## References
PMID 16678169, PMID 21173190, PMID 22409430, PMID 18238778, PMID 16460752, PMID 24549054, PMID 7772607, PMID 14702039, PMID 17974005